A KEGG organism pathway
Organism: Leptospira borgpetersenii JB197 (Prokaryotes > Bacteria > Spirochaetota > Leptospira)
Projected from a reference pathway through KEGG orthologs, so not all of it need apply to this organism.

Reaction sequence 1:
Step 1: 3-Phospho-D-glycerate => 3-Phosphonooxypyruvate. 3-Phospho-D-glycerate + NAD+ <=> 3-Phosphonooxypyruvate + NADH + H+ (R01513, EC 1.1.1.95). Catalysed by D-3-phosphoglycerate dehydrogenase / 2-oxoglutarate reductase: LBJ_1496.
Step 2: 3-Phosphonooxypyruvate => O-Phospho-L-serine. O-Phospho-L-serine + 2-Oxoglutarate <=> 3-Phosphonooxypyruvate + L-Glutamate (R04173, EC 2.6.1.52). Catalysed by phosphoserine aminotransferase: serC (LBJ_2753).
Step 3: O-Phospho-L-serine => L-Serine. O-Phospho-L-serine + H2O <=> L-Serine + Orthophosphate (R00582, EC 3.1.3.3). Catalysed by phosphoserine phosphatase: serB (LBJ_1868).

Further reactions:
Glycine => L-Serine. 5,10-Methylenetetrahydrofolate + Glycine + H2O <=> Tetrahydrofolate + L-Serine (R00945, EC 2.1.2.1). Catalysed by glycine hydroxymethyltransferase: glyA (LBJ_2130).
D-Glycerate => 2-Phospho-D-glycerate. D-Glycerate + ATP <=> 2-Phospho-D-glycerate + ADP (R08572, EC 2.7.1.165). Catalysed by glycerate 2-kinase: LBJ_1671.
2-Phospho-D-glycerate <=> Phosphoenolpyruvate. 2-Phospho-D-glycerate <=> Phosphoenolpyruvate + H2O (R00658, EC 4.2.1.11). Catalysed by enolase 1/2/3: eno (LBJ_1561).
Oxaloacetate => (S)-Malate. (S)-Malate + NAD+ <=> Oxaloacetate + NADH + H+ (R00342, EC 1.1.1.37). Catalysed by malate dehydrogenase: mdh (LBJ_1874).
Acetate <=> Acetyl-CoA. ATP + Acetate + CoA <=> AMP + Diphosphate + Acetyl-CoA (R00235, EC 6.2.1.1). Catalysed by acetyl-CoA synthetase: acsA (LBJ_2938).
(2R)-3-Sulfolactate => 3-Sulfopyruvate. (2R)-3-Sulfolactate + NAD+ <=> 3-Sulfopyruvate + NADH + H+ (R07136, EC 1.1.1.37). Catalysed by malate dehydrogenase: mdh.
Glycerone phosphate <=> D-Fructose 1,6-bisphosphate. D-Fructose 1,6-bisphosphate <=> Glycerone phosphate + D-Glyceraldehyde 3-phosphate (R01068, EC 4.1.2.13). Catalysed by fructose-bisphosphate aldolase, class I: LBJ_1098.
D-Fructose 1,6-bisphosphate => D-Fructose 6-phosphate. D-Fructose 1,6-bisphosphate + H2O <=> D-Fructose 6-phosphate + Orthophosphate (R00762, EC 3.1.3.11). Catalysed by fructose-1,6-bisphosphatase I: fbp (LBJ_1370).
D-Fructose 6-phosphate => D-Fructose 1,6-bisphosphate. ATP + D-Fructose 6-phosphate <=> ADP + D-Fructose 1,6-bisphosphate (R00756, EC 2.7.1.11). Catalysed by 6-phosphofructokinase 1: pfkA (LBJ_4094).
L-Serine => 5,10-Methylenetetrahydromethanopterin. L-Serine + 5,6,7,8-Tetrahydromethanopterin <=> 5,10-Methylenetetrahydromethanopterin + Glycine + H2O (R09099, EC 2.1.2.1). Catalysed by glycine hydroxymethyltransferase: glyA.
2-Phospho-D-glycerate <=> 3-Phospho-D-glycerate (R01518, EC 5.4.2.12). Catalysed by 2,3-bisphosphoglycerate-independent phosphoglycerate mutase: gpmI (LBJ_2872).

The pathway described above: Methane metabolism - Leptospira borgpetersenii JB197
KEGG pathway lbj00680
Class: Metabolism > Energy metabolism

Modules complete in this genome:
Serine biosynthesis, glycerate-3P => serine (M00020)
